Model Exported from COBRA Toolbox (emilpaulitz/PCM): transport
Organism: an organism or community that the file does not name
113 reactions and 9 genes.

1. t_CLT
   gamma-L-Glutamyl-L-cysteine [chloroplast] → gamma-L-Glutamyl-L-cysteine [cytosol]

2. glycolate transporter (t_GA)
   Glycolate [chloroplast] ⇌ Glycolate [cytosol] + photorespiration exchange constraint [chloroplast]

3. glycerate transporter (t_Gl)
   Glycerate [chloroplast] ⇌ D-glycerate [cytosol] + photorespiration exchange constraint [chloroplast]

4. t_MEX
   Maltose [chloroplast] → Maltose [cytosol]

5. t_PPT
   Orthophosphate [chloroplast] + Phosphoenolpyruvate [cytosol] ⇌ Orthophosphate [cytosol] + Phosphoenolpyruvate [chloroplast]

6. t_XPT_E4P
   Orthophosphate [chloroplast] + D-Erythrose 4-phosphate [cytosol] → Orthophosphate [cytosol] + Erythrose 4-phosphate [chloroplast]

7. t_XPT_R5P
   Orthophosphate [chloroplast] + D-Ribulose 5-phosphate [cytosol] → Orthophosphate [cytosol] + Ribulose 5-phosphate [chloroplast]

8. t_XPT_X5P
   Orthophosphate [chloroplast] + D-Xylulose 5-phosphate [cytosol] → Orthophosphate [cytosol] + Xylulose 5-phosphate [chloroplast]

9. t_pGlcT
   Glucose [chloroplast] → Glucose [cytosol]

10. AC diffusion (Tr_AC1)
   Acetate [cytosol] ⇌ Acetate [chloroplast]

11. Brittle1 protein transporter (Tr_BT11)
   Adenosine 5-monophosphate [chloroplast] → Adenosine 5-monophosphate [cytosol]

12. NAD transporter (Tr_NDT1)
   Adenosine 5-monophosphate [chloroplast] + NAD+ [cytosol] ⇌ NAD+ [chloroplast] + Adenosine 5-monophosphate [cytosol]

13. Brittle1 protein transporter (Tr_BT12)
   Adenosine 5-diphosphate [chloroplast] → Adenosine 5-diphosphate [cytosol]

14. t_NTT
   Adenosine 5-triphosphate [cytosol] + Adenosine 5-diphosphate [chloroplast] ⇌ Adenosine 5-triphosphate [chloroplast] + Adenosine 5-diphosphate [cytosol]

15. Brittle1 protein transporter (Tr_BT13)
   Adenosine 5-triphosphate [chloroplast] → Adenosine 5-triphosphate [cytosol]

16. Import Pi (Tr_Pi)
   3 Adenosine 5-triphosphate [cytosol] + 3 H2O, water [cytosol] → 3 Adenosine 5-diphosphate [cytosol] + Orthophosphate [chloroplast] + 2 Orthophosphate [cytosol] + 3 H+, proton [chloroplast]

17. NAD transporter (Tr_NDT2)
   Adenosine 5-diphosphate [chloroplast] + NAD+ [cytosol] ⇌ NAD+ [chloroplast] + Adenosine 5-diphosphate [cytosol]

18. transport, PC (Tr_H)
   H+, proton [cytosol] ⇌ H+, proton [chloroplast]

19. Tr_Pyr_H_hc
   H+, proton [cytosol] + Pyruvate [cytosol] ⇌ Pyruvate [chloroplast] + H+, proton [chloroplast]

20. Tr_Pyr_Mal_hc
   Pyruvate [chloroplast] + Malate [cytosol] ⇌ Malate [chloroplast] + Pyruvate [cytosol]

21. t_DiT1
   alpha-Ketoglutarate, 2-Oxoglutarate [cytosol] + Malate [chloroplast] → alpha-Ketoglutarate, 2-Oxoglutarate [chloroplast] + Malate [cytosol]

22. t_DiT2
   Glutamate [chloroplast] + Malate [cytosol] → Glutamate [cytosol] + Malate [chloroplast]

23. Glu importer (Tr_Glu2)
   Glutamate [cytosol] → Glutamate [chloroplast]

24. t_DiT1b
   Oxaloacetate [cytosol] + Malate [chloroplast] → Oxaloacetate [chloroplast] + Malate [cytosol]

25. Nucleotide transporter (Tr_NTT)
   Adenosine 5-triphosphate [cytosol] + Adenosine 5-diphosphate [chloroplast] + Orthophosphate [chloroplast] → Adenosine 5-triphosphate [chloroplast] + Adenosine 5-diphosphate [cytosol] + Orthophosphate [cytosol]

26. transport, CAs (Tr_Cas_h)
   N-Carbamoyl-L-aspartate [chloroplast] ⇌ N-Carbamoyl-L-aspartate [cytosol] + Pyrimidine (precursor) ex-/import pseudo metabolite [chloroplast]

27. transport, Uracil (Tr_Ura)
   H+, proton [cytosol] + Uracil [cytosol] + Pyrimidine (precursor) ex-/import pseudo metabolite [chloroplast] → H+, proton [chloroplast] + Uracil [chloroplast]
   Genes: ATBay_0_5G12460

28. transport, CMP (Tr_CMPh)
   Cytidine 5-monophosphate [chloroplast] ⇌ Cytidine 5-monophosphate [cytosol]

29. CO2 diffusion (Tr_CO2h)
   CO2, carbon dioxide [cytosol] ⇌ CO2, carbon dioxide [chloroplast]

30. transport, Coenzyme-A (Tr_CoA_c1)
   CoA [cytosol] ⇌ CoA [chloroplast]

31. transport, CTP (Tr_CTPh)
   Cytidine triphosphate [cytosol] ⇌ Cytidine triphosphate [chloroplast]

32. Fum exporter (Tr_Fum)
   Fumarate [chloroplast] → Fumarate [cytosol]

33. transport, GDP (Tr_GDP)
   Guanosine diphosphate [cytosol] ⇌ Guanosine diphosphate [chloroplast]

34. G6P exporter (Tr_GPT1)
   Orthophosphate [chloroplast] + beta-D-glucose 6-phosphate [cytosol] → Orthophosphate [cytosol] + beta-D-glucose 6-phosphate [chloroplast]

35. transport, GTP (Tr_GTP)
   Guanosine triphosphate [cytosol] ⇌ Guanosine triphosphate [chloroplast]

36. H2O diffusion (Tr_H2Oh)
   H2O, water [cytosol] ⇌ H2O, water [chloroplast]

37. H2S diffusion (Tr_H2S1)
   Hydrosulfide [cytosol] ⇌ Hydrosulfide [chloroplast]

38. H-Cys exporter (Tr_HCys)
   Homocysteine [chloroplast] → Homocysteine [cytosol]

39. transport, MOB (Tr_MOB_c1)
   3-Methyl-2-oxobutanoate [chloroplast] ⇌ 3-Methyl-2-oxobutanoate [cytosol]

40. transport, NAR (Tr_NAR)
   Nicotinic acid ribonucleotide [chloroplast] ⇌ Nicotinic acid ribonucleotide [cytosol]

41. NAD transporter (Tr_NDT3)
   NAD+ [cytosol] ⇌ NAD+ [chloroplast]

42. NO2 transporter (Tr_NO2)
   Nitrite [cytosol] → Nitrite [chloroplast]

43. O2 diffusion (Tr_O2h)
   O2, oxygen [cytosol] ⇌ O2, oxygen [chloroplast]

44. Phe exporter (Tr_Phe2)
   Phenylalanine [chloroplast] → Phenylalanine [cytosol]

45. Polyol transporter 5 (Tr_PLT5)
   D-Ribose [cytosol] → D-Ribose [chloroplast]

46. PRPP exporter (Tr_PRPP)
   5-Phosphoribosyl 1-pyrophosphate [chloroplast] → 5-Phosphoribosyl 1-pyrophosphate [cytosol]

47. Ser exporter (Tr_Ser2)
   Serine [chloroplast] → Serine [cytosol]

48. SO4 diffusion (Tr_SO4)
   Sulfate [cytosol] ⇌ Sulfate [chloroplast]

49. TP/Pi translocator (Tr_TPT2)
   Orthophosphate [cytosol] + Glyceraldehyde 3-phosphate [chloroplast] ⇌ Orthophosphate [chloroplast] + Glyceraldehyde 3-phosphate [cytosol]

50. TP/Pi translocator (Tr_TPT3)
   Orthophosphate [cytosol] + glycerone phosphate [chloroplast] ⇌ Orthophosphate [chloroplast] + Dihydroxyacetone phosphate [cytosol]

51. transport, dAD (Tr_DHL_h)
   (R)-N6-dihydrolipoyl-L-lysyl-(protein) [cytosol] ⇌ (R)-N6-dihydrolipoyl-L-lysyl-(protein) [chloroplast]

52. transport, SA (Tr_SA)
   Shikimate [chloroplast] ⇌ Shikimate [cytosol]

53. Lys exporter (Tr_Lys2)
   Lysine [chloroplast] → Lysine [cytosol]

54. ABC Acyl Transporter D family member 2, chloroplastic (ABCAT_h1), EC 7.-.-.-
   [FA0705] CoA 16:0 [Palmitoyl-CoA] [outerChloroplastEnvelopeMembrane] → [FA0705] CoA 16:0 [Palmitoyl-CoA] [cytosol]
   Genes: ATBay_0_1G49940

55. ABC Acyl Transporter D family member 2, chloroplastic (ABCAT_h2), EC 7.-.-.-
   [FA0705] CoA 18:0 [Stearoyl-CoA] [outerChloroplastEnvelopeMembrane] → [FA0705] CoA 18:0 [Stearoyl-CoA] [cytosol]
   Genes: ATBay_0_1G49940

56. ABC Acyl Transporter D family member 2, chloroplastic (ABCAT_h3), EC 7.-.-.-
   [FA0705] CoA 18:1(9Z) [Oleoyl-CoA] [outerChloroplastEnvelopeMembrane] → [FA0705] CoA 18:1(9Z) [Oleoyl-CoA] [cytosol]
   Genes: ATBay_0_1G49940

57. protein FATTY ACID EXPORT 1, chloroplastic (FAX1_h1)
   [FA0101] FA 16:0 [chloroplast] → [FA0101] FA 16:0 [outerChloroplastEnvelopeMembrane]
   Genes: ATBay_0_3G52960

58. protein FATTY ACID EXPORT 1, chloroplastic (FAX1_h2)
   [FA0101] FA 18:0 [chloroplast] → [FA0101] FA 18:0 [outerChloroplastEnvelopeMembrane]
   Genes: ATBay_0_3G52960

59. Protein FATTY ACID EXPORT 1, chloroplastic (FAX1_h3)
   [FA0101] FA 18:1(9Z) [chloroplast] → [FA0101] FA 18:1(9Z) [outerChloroplastEnvelopeMembrane]
   Genes: ATBay_0_3G52960

60. transport, PC (Tr_GLE1)
   [GP0101] PC(16:0/18:2(9Z,12Z)) [cytosol] ⇌ [GP0101] PC(16:0/18:2(9Z,12Z)) [outerChloroplastEnvelopeMembrane]

61. transport, PC (Tr_GLE2)
   [GP0101] PC(18:1(9Z)_18:2(9Z,12Z)) [cytosol] ⇌ [GP0101] PC(18:1(9Z)_18:2(9Z,12Z)) [outerChloroplastEnvelopeMembrane]

62. transport, PC (Tr_GLE3)
   [GP0101] PC(18:2(9Z,12Z)/18:2(9Z,12Z)) [cytosol] ⇌ [GP0101] PC(18:2(9Z,12Z)/18:2(9Z,12Z)) [outerChloroplastEnvelopeMembrane]

63. transport, PA (Tr_TGD_1)
   [GP1001] PA(16:0/18:2(9Z,12Z)), eukaryotic [outerChloroplastEnvelopeMembrane] → [GP1001] PA(16:0/18:2(9Z,12Z)), eukaryotic [chloroplastMembrane]
   Genes: ATBay_0_1G28510 and ATBay_0_1G58500 and ATBay_0_3G29630 and At1g27695 and At3g06960

64. transport, PA (Tr_TGD_3)
   [GP1001] PA(18:1(9Z)_18:2(9Z,12Z)) [outerChloroplastEnvelopeMembrane] → [GP1001] PA(18:1(9Z)_18:2(9Z,12Z)) [chloroplastMembrane]
   Genes: ATBay_0_1G28510 and ATBay_0_1G58500 and ATBay_0_3G29630 and At1g27695 and At3g06960

65. transport, PA (Tr_TGD_2)
   [GP1001] PA(18:2(9Z,12Z)/18:2(9Z,12Z)) [outerChloroplastEnvelopeMembrane] → [GP1001] PA(18:2(9Z,12Z)/18:2(9Z,12Z)) [chloroplastMembrane]
   Genes: ATBay_0_1G28510 and ATBay_0_1G58500 and ATBay_0_3G29630 and At1g27695 and At3g06960

66. fatty acid binding proteins (ABCAT_h4), EC 7.-.-.-
   [FA0705] CoA 18:2(9Z,12Z) [Linoleoyl-CoA] [chloroplastMembrane] → [FA0705] CoA 18:2(9Z,12Z) [Linoleoyl-CoA] [cytosol]
   Genes: ATBay_0_1G49940

67. fatty acid binding proteins (ABCAT_h5), EC 7.-.-.-
   [FA0705] CoA 18:3(9Z,12Z,15Z) [Linolenoyl-CoA] [chloroplastMembrane] → [FA0705] CoA 18:3(9Z,12Z,15Z) [Linolenoyl-CoA] [cytosol]
   Genes: ATBay_0_1G49940

68. transport, beta-GG (Tr_beta-GG_c)
   3-beta-D-Galactosyl-sn-glycerol [chloroplast] ⇌ 3-beta-D-Galactosyl-sn-glycerol [cytosol]

69. transport, OPDA (Tr_OPDA_c1)
   [FA0201] FA 18:4;O [(15Z)-12-Oxophyto-10,15-dienoate] [chloroplastMembrane] ⇌ [FA0201] FA 18:4;O [(15Z)-12-Oxophyto-10,15-dienoate] [cytosol]

70. transport, tRNA (Tr_tRNA)
   tRNA(Glu) [cytosol] ⇌ tRNA(Glu) [chloroplast]

71. adomet / adohcy exchange (Tr_aMet_ahCys)
   S-Adenosylmethionine [chloroplast] + Adenosylhomocysteine [cytosol] ⇌ Adenosylhomocysteine [chloroplast] + S-Adenosylmethionine [cytosol]
   Note: see doi.org/10.1104/pp.106.086975 , doi.org/10.3389/fpls.2021.643403

72. Ammonia transporter (Tr_nh4)
   Ammonia [cytosol] → Ammonia [chloroplast]

73. Xanthoxin transporter, precursor for ABA production (Tr_xanth)
   Xanthoxin [chloroplast] → Xanthoxin [cytosol]
   Note: 10.1073/pnas.2502160122

74. p-ABA transporter, precursor for THF production (Tr_pABA)
   4-Aminobenzoate; p-ABA [chloroplast] → 4-Aminobenzoate; p-ABA [cytosol] + THF biosynthesis ex-/import constraint [chloroplast]
   Note: 10.1111/j.1399-3054.2006.00587.x

75. Tr_THF
   5,6,7,8-Tetrahydrofolate [cytosol] + THF biosynthesis ex-/import constraint [chloroplast] ⇌ 5,6,7,8-Tetrahydrofolate [chloroplast]
   Note: 10.1111/j.1399-3054.2006.00587.x

76. trans-zeatin riboside transporter, precursor for zeatin/cytokininin production (Tr_tZrib)
   trans-Zeatin riboside [chloroplast] → trans-Zeatin riboside [cytosol]

77. riboflavin transporter (Tr_riboflav)
   Riboflavin [chloroplast] → Riboflavin [cytosol]
   Note: Riboflavin produced in chloroplasts and metabolized in plastid, cytosol, mitochondrion according to Sandoval et al 2008 ( 10.1074/jbc.M803416200 )

78. 2-Oxoglutaramate transporter (Tr_oxgl)
   2-Oxoglutaramate [cytosol] → 2-Oxoglutaramate [chloroplast]

79. 2-Oxosuccinamate transporter (Tr_oxsuc)
   2-Oxosuccinamate [cytosol] → 2-Oxosuccinamate [chloroplast]

80. Transport of Deoxycytidine from rest of the cell (Tr_dCyt)
   Deoxycytidine [cytosol] → Deoxycytidine [chloroplast]
   Note: Cytidine synthesis occurs in the cytosol exclusively, but the reactions downstream are identified in chloroplast

81. Transport of dCMP from rest of the cell (Tr_dCMP)
   dCMP [cytosol] → dCMP [chloroplast]
   Note: Cytidine synthesis occurs in the cytosol exclusively, but the reactions downstream are identified in chloroplast

82. Sucrose transporter (Tr_suc)
   Sucrose [cytosol] → Sucrose [chloroplast]
   Genes: At5g59250

83. 3-Aminopropanal transporter (Tr_3APr)
   3-Aminopropanal [cytosol] → 3-Aminopropanal [chloroplast]
   Note: Uniprot information of subcellular localization of enzymes producing or consuming 3-Aminopropanal

84. Transport of Lactoylglutathione to rest of the cell (Tr_SLG)
   (R)-S-Lactoylglutathione [chloroplast] → (R)-S-Lactoylglutathione [cytosol]
   Note: Evidence for production exists (Q8W593); further pathway unclear; export for metabolism in mitochondria

85. Transport of Methylglyoxal from rest of the cell (Tr_MetGlyox)
   Methylglyoxal [cytosol] → Methylglyoxal [chloroplast]
   Note: There is evidence for de-toxification of Methylglyoxal, so add import

86. Transport of alpha,alpha-Trehalose to rest of the cell (Tr_mycose)
   alpha,alpha-Trehalose [chloroplast] → alpha,alpha-Trehalose [cytosol]

87. Transport of GDP-L-fucose to rest of the cell (Tr_GDPfuc)
   GDP-L-fucose [chloroplast] → GDP-L-fucose [cytosol]
   Note: required for cell wall biosynthesis doi.org/10.1104/pp.103.022368

88. Transport of Octanoic acid to rest of the cell (Tr_octa)
   Octanoic acid [chloroplast] → Octanoic acid [cytosol]
   Note: Evidence for enzymes producing is there, but furhter fate is unclear

89. Transport of Decanoic acid to rest of the cell (Tr_deca)
   Decanoic acid [chloroplast] → Decanoic acid [cytosol]
   Note: Evidence for enzymes producing is there, but furhter fate is unclear

90. Transport of Dodecanoic acid to rest of the cell (Tr_dodeca)
   Dodecanoic acid [chloroplast] → Dodecanoic acid [cytosol]
   Note: Evidence for enzymes producing is there, but furhter fate is unclear

91. Transport of Tetradecanoic acid to rest of the cell (Tr_tetradeca)
   Tetradecanoic acid [chloroplast] → Tetradecanoic acid [cytosol]
   Note: Evidence for enzymes producing is there, but furhter fate is unclear

92. Transport of 9beta-Pimara-7,15-diene to rest of the cell (Tr_pimDiene)
   9beta-Pimara-7,15-diene [chloroplast] → 9beta-Pimara-7,15-diene [cytosol]
   Note: precursor for oryzallexins, but further pathway's sub-cellular localization unknown doi.org/10.1111/j.1365-313x.2010.04408.x

93. Transport of Sandaracopimaradiene to rest of the cell (Tr_sandar)
   (+)-Sandaracopimaradiene [chloroplast] → (+)-Sandaracopimaradiene [cytosol]
   Note: precursor for oryzallexins, but further pathway's sub-cellular localization unknown dx.doi.org/10.1104/pp.111.187518

94. Transport of ent-Isokaurene to rest of the cell (Tr_entIkaur)
   ent-Isokaurene [chloroplast] → ent-Isokaurene [cytosol]
   Note: Diterpene synthesized in chloroplasts, but further pathway's sub-cellular localization unknown 10.1016/j.febslet.2011.09.038

95. Transport of primary fluorescent chlorophyll catabolite to rest of the cell (Tr_chlCat)
   Primary fluorescent chlorophyll catabolite [chloroplast] → Primary fluorescent chlorophyll catabolite [cytosol]

96. Transport of ent-kaurene to rest of the cell (Tr_kaur)
   ent-Kaurene [chloroplast] → ent-Kaurene [cytosol]

97. Transport of alpha-Tocopherol to rest of the cell (Tr_vitE)
   alpha-Tocopherol [chloroplast] → alpha-Tocopherol [cytosol]

98. Transport of Pyridoxal phosphate; vitamin B6 from rest of the cell (Tr_PLP)
   Pyridoxal phosphate [cytosol] → Pyridoxal phosphate [chloroplast]
   Note: Biosynthesis is cytosolic (doi.org/10.1073/pnas.0506228102) but B6 and enzymes interconverting its vitamers have been found in chloroplasts (e.g. doi.org/10.1016/j.plaphy.2010.10.003)

99. Diffusion of selenate (analogously to SO4) (Tr_SeO4)
   Selenate [cytosol] ⇌ Selenate [chloroplast]

100. Transport of Selenohomocysteine (Tr_SeHcys)
   Selenohomocysteine [chloroplast] → Selenohomocysteine [cytosol]

101. Choline transporter (Tr_choline)
   Choline [cytosol] → Choline [chloroplast]
   Note: 10.1006/MBEN.2000.0158

102. transport of tryptophan (Tr_Trp)
   L-Tryptophan [chloroplast] → Melatonin biosynthesis ex-/import constraint [chloroplast] + L-Tryptophan [cytosol]

103. transport of serotonin (Tr_serotonin)
   Melatonin biosynthesis ex-/import constraint [chloroplast] + Serotonin [cytosol] → Serotonin [chloroplast]

104. transport of 5-methoxytryptamine (Tr_5MT)
   Melatonin biosynthesis ex-/import constraint [chloroplast] + 5-Methoxytryptamine [cytosol] → 5-Methoxytryptamine [chloroplast]

105. transport of N-Acetylserotonin (Tr_NAS)
   N-Acetylserotonin [chloroplast] → Melatonin precursor export pseudo metabolite [chloroplast] + N-Acetylserotonin [cytosol]

106. transport of melatonin (Tr_melatonin)
   Melatonin [chloroplast] → Melatonin precursor export pseudo metabolite [chloroplast] + Melatonin [cytosol]

107. CO diffusion of the chloroplast (Tr_CO)
   CO [chloroplast] → CO [cytosol]
   Note: Unclear fate; let CO be exported

108. Transport of Putrescine to rest of the cell (Tr_putr)
   Putrescine [chloroplast] → Putrescine [cytosol]
   Note: Necessary based on enzymes producing/consuming putrescine

109. Transport of Succinate to rest of the cell (Tr_Succ)
   Succinate [chloroplast] → Succinate [cytosol]
   Note: Fate of succinate in chloroplasts of plants is unknown; export it

110. Transport of myo-Inositol to rest of the cell (Tr_MI)
   myo-Inositol [chloroplast] → myo-Inositol [cytosol]
   Note: Known to be shared in the whole plant doi.org/10.1105/tpc.10.5.753 doi.org/10.1111/j.1365-3040.1996.tb00023.x

111. t TPT DAP (tPT_DAP)
   Orthophosphate [cytosol] + glycerone phosphate [chloroplast] + 3-Phosphoglycerate [cytosol] → Orthophosphate [chloroplast] + Dihydroxyacetone phosphate [cytosol] + 3-Phosphoglycerate [chloroplast]

112. TP/Pi translocator (Tr_TPT1)
   Orthophosphate [cytosol] + 3-Phosphoglycerate [chloroplast] ⇌ Orthophosphate [chloroplast] + 3-Phosphoglycerate [cytosol]

113. t TPT G3P (tPT_G3P)
   Orthophosphate [cytosol] + Glyceraldehyde 3-phosphate [chloroplast] + 3-Phosphoglycerate [cytosol] → Orthophosphate [chloroplast] + Glyceraldehyde 3-phosphate [cytosol] + 3-Phosphoglycerate [chloroplast]